# Cardiolipin Biosynthesis CL(10:0/16:0/20:1(11Z)/24:1(11Z)) (SMP0004493, PW005291)

Organism: Saccharomyces cerevisiae
Category: Metabolite Pathway / Metabolic

## Description
The biosynthesis of cardiolipin (CL) begins in the endoplasmic reticulum. Glycerone phosphate interacts with an NADPH resulting in the release of NADP and glycerol 3-phosphate. Glycerol 3-phosphate reacts with glycerol-3-phosphate O-acyltransferase resulting in the release of 1-acyl-sn-glycerol 3-phosphate (lysophosphatidic acid or LysoPA). The resulting compound reacts with an acyl-CoA via lysophosphatidate acyltransferase, resulting in the release of a phosphatidic acid (PA or 1,2-diacyl-sn-glycerol 3-phosphate). Phosphatidic acid is transported to the mitochondrial outer membrane. Once in, it gets transported into the mitochondrial inner membrane. The phosphatidic acid reacts with cytidine triphosphate through a phosphatidate cytidyltransferase resulting in the release of a CDP-diacylglycerol (CDP-DG). The resulting compound reacts with a glycerol 3-phosphate through a CDP-diacylglycerol-glycerol-3-phosphate 3-phosphatidyltransferase resulting in the release of cytidine monophosphate and phosphatidylglycerophosphate (PGP). PGP reacts with phosphatidylglycerophosphatase GEP4 resulting in the release of phosphatidylglycerol (PG). PG reacts with a CDP-DG through a cardiolipin synthase resulting in the release of CL and cytidine monophosphate. Cardiolipin remodelling begins with the removal of an acyl chain to form 1-monolysocardiolipin (1-MLCL) via the lipase Cld1p. This is followed by the enzyme Taz1p transferring an acyl chain from a phospholipid (e.g. phosphatidylcholine) to reform cardiolipin.

## Reactions and transport
1. Hydrogen Ion + Glycerone phosphate + NADPH => NADP + Glycerol 3-phosphate
2. (2E)-Hexadecenoyl-CoA + Glycerol 3-phosphate => Coenzyme A + 1-palmitoylglycerol 3-phosphate; catalysed by Glycerol-3-phosphate O-acyltransferase (GPT2, SCT1)
3. Palmityl-CoA + 1-palmitoylglycerol 3-phosphate => Coenzyme A + PA(10:0/16:0); catalysed by oleoyl-CoA: lysophosphatidate acyltransferase (LOA1, ALE1, TGL4, SLC1, TGL5)
4. Transport: PA(10:0/16:0) [Mitochondrial Outer Membrane] => PA(10:0/16:0) [Inner Membrane]; transporter: Ups1/Mdm35p heterodimer (UPS1, MDM35)
5. Transport: PA(10:0/16:0) [Endoplasmic Reticulum] => PA(10:0/16:0) [Mitochondrial Outer Membrane]; transporter: ERMES COMPLEX (MMM1, MDM12, MDM10, MDM34)
6. PA(10:0/16:0) + Cytidine triphosphate + Hydrogen Ion => CDP-DG(10:0/16:0) + Pyrophosphate; catalysed by Phosphatidate cytidylyltransferase (CDS1, TAM41); EC 2.7.7.41
7. CDP-DG(10:0/16:0) + Glycerol 3-phosphate => Cytidine monophosphate + PGP(16:0/16:0) + Hydrogen Ion; catalysed by CDP-diacylglycerol--glycerol-3-phosphate 3-phosphatidyltransferase (PGS1); EC 2.7.8.5
8. Water + PGP(16:0/16:0) => PG(16:0/16:0) + Phosphate; catalysed by Phosphatidylglycerophosphatase GEP4, mitochondrial (GEP4); EC 3.1.3.27
9. PG(16:0/16:0) + CDP-DG(20:1(11Z)/24:1(11Z)) => Cytidine monophosphate + CL(10:0/16:0/20:1(11Z)/24:1(11Z)) + Hydrogen Ion; catalysed by Cardiolipin synthase (CMP-forming) (CRD1); EC 2.7.8.41
10. CL(10:0/16:0/20:1(11Z)/24:1(11Z)) => CL(10:0/16:0/20:1(11Z)/24:1(11Z)) (the change is not specified)
11. CL(10:0/16:0/20:1(11Z)/24:1(11Z)) => 1-MLCL(0:0/16:0/16:0/16:0); catalysed by lipase Cldp1 (CENPK1137D_3078)
12. 1-MLCL(0:0/16:0/16:0/16:0) => 2-MLCL(10:0/16:0/20:1(11Z)/0:0)
13. 2-MLCL(10:0/16:0/20:1(11Z)/0:0) => 2-MLCL(10:0/16:0/20:1(11Z)/0:0) (the change is not specified)
14. 2-MLCL(10:0/16:0/20:1(11Z)/0:0) => CL(10:0/16:0/20:1(11Z)/24:1(11Z)); catalysed by transacylase Taz1p (CENPK1137D_1833)

## Proteins
Glycerol-3-phosphate O-acyltransferase 2 (GPT2, P36148); Glycerol-3-phosphate O-acyltransferase 1 (SCT1, P32784); acyl-CoA:lyso-phospholipid acyltransferase (ALE1, Q08548); Probable 1-acyl-sn-glycerol-3-phosphate acyltransferase (SLC1, P33333); Lipase 4 (TGL4, P36165); Lysophosphatidic acid:oleoyl-CoA acyltransferase 1 (LOA1, Q06508); Lipase 5 (TGL5, Q12043); CDP-diacylglycerol--glycerol-3-phosphate 3-phosphatidyltransferase (PGS1, P25578); Phosphatidate cytidylyltransferase, mitochondrial (TAM41, P53230); Phosphatidylglycerophosphatase GEP4, mitochondrial (GEP4, P38812); Protein UPS1, mitochondrial (UPS1, Q05776); Mitochondrial distribution and morphology protein 34 (MDM34, P53083); Phosphatidate cytidylyltransferase (CDS1, P38221); Mitochondrial distribution and morphology protein 35 (MDM35, O60200); Maintenance of mitochondrial morphology protein 1 (MMM1, P41800); Mitochondrial distribution and morphology protein 10 (MDM10, P18409); Mitochondrial distribution and morphology protein 12 (MDM12, Q92328); Cardiolipin synthase (CMP-forming) (CRD1, Q07560); lipase Cldp1 (CENPK1137D_3078, N1P9W4); transacylase Taz1p (CENPK1137D_1833, N1NWI7)

## Metabolites
(2E)-Hexadecenoyl-CoA; 1-MLCL(0:0/16:0/16:0/16:0); 1-palmitoylglycerol 3-phosphate; 2-MLCL(10:0/16:0/20:1(11Z)/0:0); CDP-DG(10:0/16:0); CDP-DG(20:1(11Z)/24:1(11Z)); CL(10:0/16:0/20:1(11Z)/24:1(11Z)); Coenzyme A; Cytidine monophosphate; Cytidine triphosphate; Glycerol 3-phosphate; Glycerone phosphate; Hydrogen Ion; NADP; NADPH; PA(10:0/16:0); PG(16:0/16:0); PGP(16:0/16:0); Palmityl-CoA; Phosphate; Pyrophosphate; Water

## References
PMID 8196651, PMID 7961476, PMID 15210723, PMID 7476212, PMID 8789261, PMID 9169874, PMID 11544256, PMID 8196765, PMID 24374639, PMID 7608137, PMID 1332308, PMID 8972579, PMID 8203164